One subsystem of Generic genome-scale metabolic model of Homo sapiens (QuantitativeBiology/ai-hackathon-humangem), a genome-scale metabolic model of Homo sapiens: 572 reactions and 54 genes (part 4 of 4).

429. excretion of 4-beta-OH-gliclazide into bile
   ATP [cytosol] + H2O [cytosol] + 4-beta-OH-gliclazide [cytosol] -> ADP [cytosol] + H+ [cytosol] + Pi [cytosol] + 4-beta-OH-gliclazide [extracellular]
   Evidence: PMID 1794262

430. excretion of 4-beta-OH-gliclazide into hepatic vein
   4-beta-OH-gliclazide [cytosol] <-> 4-beta-OH-gliclazide [extracellular]
   Evidence: PMID 8825191

431. oxidation of gliclazide to 4-beta-OH-gliclazide in hepatocytes
   H+ + NADPH + O2 + Gliclazide -> H2O + NADP+ + 4-beta-OH-gliclazide  (endoplasmic reticulum)
   Evidence: PMID 18204476, 1794262, 17517049, 8825191, 3984386

432. 4BHGLZitr
   4-beta-OH-gliclazide [endoplasmic reticulum] <-> 4-beta-OH-gliclazide [cytosol]

433. efflux of 4-OH-midazolam-glucuronide into hepatic vein
   4-OH-midazolam-glucuronide [cytosol] <-> 4-OH-midazolam-glucuronide [extracellular]
   Evidence: PMID 18256203, 7199324

434. glucuronidation of 4-OH-midazolam in enterocytes, EC 2.4.1.17
   UDP-glucuronate + 4-OH-midazolam -> H+ + UDP + 4-OH-midazolam-glucuronide  (endoplasmic reticulum)
   Genes: UGT2B4 or UGT2B7 or UGT1A4
   Evidence: PMID 8689807, 3196361, 8185679, 18256203, 17998299

435. 4HMDGLUCitr
   4-OH-midazolam-glucuronide [endoplasmic reticulum] <-> 4-OH-midazolam-glucuronide [cytosol]

436. oxidation of midazolam to 4-OH-midazolam in hepatocytes, EC 1.14.13.-, 1.14.14.1
   H+ + NADPH + O2 + Midazolam -> H2O + NADP+ + 4-OH-midazolam  (endoplasmic reticulum)
   Genes: CYP3A5 or CYP3A4
   Evidence: PMID 8689807, 3196361, 8185679, 18256203, 17635335

437. 4OHMDZitr
   4-OH-midazolam [endoplasmic reticulum] <-> 4-OH-midazolam [cytosol]

438. efflux of 4-OH-midazolam into hepatic vein
   4-OH-midazolam [cytosol] <-> 4-OH-midazolam [extracellular]
   Evidence: PMID 18256203, 7199324

439. excretion of 6-alpha-OH-gliclazide into bile
   ATP [cytosol] + H2O [cytosol] + 6-alpha-OH-gliclazide [cytosol] -> ADP [cytosol] + H+ [cytosol] + Pi [cytosol] + 6-alpha-OH-gliclazide [extracellular]
   Evidence: PMID 1794262

440. excretion of 6-alpha-OH-gliclazide into hepatic vein
   6-alpha-OH-gliclazide [cytosol] <-> 6-alpha-OH-gliclazide [extracellular]
   Evidence: PMID 8825191

441. oxidation of gliclazide to 6-alpha-OH-gliclazide in hepatocytes
   H+ + NADPH + O2 + Gliclazide -> H2O + NADP+ + 6-alpha-OH-gliclazide  (endoplasmic reticulum)
   Evidence: PMID 18204476, 1794262, 17517049, 8825191, 3984386

442. 6AHGLZitr
   6-alpha-OH-gliclazide [endoplasmic reticulum] <-> 6-alpha-OH-gliclazide [cytosol]

443. excretion of 6-beta-OH-gliclazide into bile
   ATP [cytosol] + H2O [cytosol] + 6-beta-OH-gliclazide [cytosol] -> ADP [cytosol] + H+ [cytosol] + Pi [cytosol] + 6-beta-OH-gliclazide [extracellular]
   Evidence: PMID 1794262

444. excretion of 6-beta-OH-gliclazide into hepatic vein
   6-beta-OH-gliclazide [cytosol] <-> 6-beta-OH-gliclazide [extracellular]
   Evidence: PMID 8825191

445. excretion of 6-beta-OH-gliclazide-glucuronide into bile
   ATP [cytosol] + H2O [cytosol] + 6-beta-OH-gliclazide-glucuronide [cytosol] -> ADP [cytosol] + H+ [cytosol] + Pi [cytosol] + 6-beta-OH-gliclazide-glucuronide [extracellular]
   Evidence: PMID 1794262

446. excretion of 6-beta-OH-gliclazide-glucuronide into hepatic vein
   6-beta-OH-gliclazide-glucuronide [cytosol] <-> 6-beta-OH-gliclazide-glucuronide [extracellular]
   Evidence: PMID 8825191

447. glucuronidation of 6-beta-OH-gliclazide-glucuronide in hepatocytes
   UDP-glucuronate + 6-beta-OH-gliclazide -> H+ + UDP + 6-beta-OH-gliclazide-glucuronide  (endoplasmic reticulum)
   Evidence: PMID 3984386

448. 6BHGLZGLCitr
   6-beta-OH-gliclazide-glucuronide [endoplasmic reticulum] <-> 6-beta-OH-gliclazide-glucuronide [cytosol]

449. oxidation of gliclazide to 6-beta-OH-gliclazide in hepatocytes, EC 1.14.13.-, 1.14.14.1
   H+ + NADPH + O2 + Gliclazide -> H2O + NADP+ + 6-beta-OH-gliclazide  (endoplasmic reticulum)
   Genes: CYP2D6 or CYP2C9 or CYP2C8 or CYP2C19
   Evidence: PMID 18204476, 1794262, 17517049, 8825191, 3984386

450. 6BHGLZitr
   6-beta-OH-gliclazide [endoplasmic reticulum] <-> 6-beta-OH-gliclazide [cytosol]

451. excretion of 7-alpha-OH-gliclazide into bile
   ATP [cytosol] + H2O [cytosol] + 7-alpha-OH-gliclazide [cytosol] -> ADP [cytosol] + H+ [cytosol] + Pi [cytosol] + 7-alpha-OH-gliclazide [extracellular]
   Evidence: PMID 1794262

452. excretion of 7-alpha-OH-gliclazide into hepatic vein
   7-alpha-OH-gliclazide [cytosol] <-> 7-alpha-OH-gliclazide [extracellular]
   Evidence: PMID 8825191

453. oxidation of gliclazide to 7-alpha-OH-gliclazide in hepatocytes
   H+ + NADPH + O2 + Gliclazide -> H2O + NADP+ + 7-alpha-OH-gliclazide  (endoplasmic reticulum)
   Evidence: PMID 18204476, 1794262, 17517049, 8825191, 3984386

454. 7AHGLZitr
   7-alpha-OH-gliclazide [endoplasmic reticulum] <-> 7-alpha-OH-gliclazide [cytosol]

455. excretion of 7-beta-OH-gliclazide into bile
   ATP [cytosol] + H2O [cytosol] + 7-beta-OH-gliclazide [cytosol] -> ADP [cytosol] + H+ [cytosol] + Pi [cytosol] + 7-beta-OH-gliclazide [extracellular]
   Evidence: PMID 1794262

456. excretion of 7-beta-OH-gliclazide into hepatic vein
   7-beta-OH-gliclazide [cytosol] <-> 7-beta-OH-gliclazide [extracellular]
   Evidence: PMID 8825191

457. excretion of 7-beta-OH-gliclazide-glucuronide into bile
   ATP [cytosol] + H2O [cytosol] + 7-beta-OH-gliclazide-glucuronide [cytosol] -> ADP [cytosol] + H+ [cytosol] + Pi [cytosol] + 7-beta-OH-gliclazide-glucuronide [extracellular]
   Evidence: PMID 1794262

458. excretion of 7-beta-OH-gliclazide-glucuronide into hepatic vein
   7-beta-OH-gliclazide-glucuronide [cytosol] <-> 7-beta-OH-gliclazide-glucuronide [extracellular]
   Evidence: PMID 8825191

459. glucuronidation of 7-beta-OH-gliclazide-glucuronide in hepatocytes
   UDP-glucuronate + 7-beta-OH-gliclazide -> H+ + UDP + 7-beta-OH-gliclazide-glucuronide  (endoplasmic reticulum)
   Evidence: PMID 3984386

460. 7BHGLZGLCitr
   7-beta-OH-gliclazide-glucuronide [endoplasmic reticulum] <-> 7-beta-OH-gliclazide-glucuronide [cytosol]

461. oxidation of gliclazide to 7-beta-OH-gliclazide in hepatocytes, EC 1.14.13.-, 1.14.14.1
   H+ + NADPH + O2 + Gliclazide -> H2O + NADP+ + 7-beta-OH-gliclazide  (endoplasmic reticulum)
   Genes: CYP2C9 or CYP2C8 or CYP2C19
   Evidence: PMID 18204476, 1794262, 17517049, 8825191, 3984386

462. 7BHGLZitr
   7-beta-OH-gliclazide [endoplasmic reticulum] <-> 7-beta-OH-gliclazide [cytosol]

463. efflux of acetaminophen by P-gp from the enterocytes into lumen, EC 7.6.2.2
   ATP [cytosol] + H2O [cytosol] + acetaminophen/paracetamol [cytosol] -> ADP [cytosol] + H+ [cytosol] + Pi [cytosol] + acetaminophen/paracetamol [extracellular]
   Genes: ABCB1
   Evidence: PMID 16930294, 20955690

464. uptake of acetaminophen by enterocytes
   acetaminophen/paracetamol [extracellular] <-> acetaminophen/paracetamol [cytosol]
   Evidence: PMID 8165189, 34689

465. ACMPitr
   acetaminophen/paracetamol [cytosol] <-> acetaminophen/paracetamol [endoplasmic reticulum]

466. glucuronidation of acetaminophen in hepatocytes, EC 2.4.1.17
   UDP-glucuronate + acetaminophen/paracetamol -> H+ + UDP + Acetaminophen glucuronide  (endoplasmic reticulum)
   Genes: UGT1A6 or UGT1A9 or UGT1A1
   Evidence: PMID 11714888, 11215692

467. ACMPGLUitr
   Acetaminophen glucuronide [endoplasmic reticulum] <-> Acetaminophen glucuronide [cytosol]

468. efflux of acetaminophen-glucuronide-conjugate from enterocytes into portal blood
   ATP [cytosol] + H2O [cytosol] + Acetaminophen glucuronide [cytosol] -> ADP [cytosol] + H+ [cytosol] + Pi [cytosol] + Acetaminophen glucuronide [extracellular]
   Genes: ABCC3
   Note: https://link.springer.com/chapter/10.1007/978-1-4419-0840-7_2

469. uptake of acetaminophen-glucuronide-conjugate by the hepatocytes
   ATP [cytosol] + H2O [cytosol] + Acetaminophen glucuronide [extracellular] -> ADP [cytosol] + H+ [cytosol] + Pi [cytosol] + Acetaminophen glucuronide [cytosol]
   Genes: ABCC3
   Note: https://link.springer.com/chapter/10.1007/978-1-4419-0840-7_2

470. NAPQIhr
   H+ + NADPH + O2 + acetaminophen/paracetamol -> 2 H2O + NADP+ + NAPQI  (endoplasmic reticulum)

471. TMACMPhr
   5 H+ + 6 NADPH + O2 + PAPS + SAM + NAPQI -> 5 H2O + 6 NADP+ + PAP + SAH + thiomethyl-conjugate-acetaminophen  (endoplasmic reticulum)

472. glucuronidation of thiomethyl-acetaminophen conjugate in hepatocytes
   UDP-glucuronate + thiomethyl-conjugate-acetaminophen -> H+ + UDP + glucuronide-thiomethyl-acetaminophen conjugate  (endoplasmic reticulum)
   Evidence: PMID 1026559

473. formation of thiomethyl-sulphoxide-conjugate of acetaminophen in hepatocytes
   H+ + NADPH + O2 + thiomethyl-conjugate-acetaminophen -> H2O + NADP+ + thiomethyl-sulphoxide-conjugate-acetaminophen  (endoplasmic reticulum)
   Evidence: PMID 11215692

474. glucuronidation of thiomethyl-sulphoxide-conjugate of acetaminophen in hepatocytes
   UDP-glucuronate + thiomethyl-sulphoxide-conjugate-acetaminophen -> H+ + UDP + thiomethyl-sulphoxide-acetaminophen-glucuronide  (endoplasmic reticulum)
   Evidence: PMID 1026559

475. THSACMPitr
   thiomethyl-sulphoxide-conjugate-acetaminophen [endoplasmic reticulum] <-> thiomethyl-sulphoxide-conjugate-acetaminophen [cytosol]

476. TMACMPitr
   thiomethyl-conjugate-acetaminophen [endoplasmic reticulum] <-> thiomethyl-conjugate-acetaminophen [cytosol]

477. uptake of acetaminophen by the hepatocytes
   ATP [cytosol] + H2O [cytosol] + acetaminophen/paracetamol [extracellular] -> ADP [cytosol] + H+ [cytosol] + Pi [cytosol] + acetaminophen/paracetamol [cytosol]
   Genes: ABCC3
   Note: https://link.springer.com/chapter/10.1007/978-1-4419-0840-7_2

478. uptake of acetaminophen-glutathione-conjugate into the enterocytes
   acetaminophen-glutathione-conjugate [extracellular] <-> acetaminophen-glutathione-conjugate [cytosol]
   Evidence: PMID 533560

479. efflux of acetaminophen-glutathione-conjugate from enterocytes into portal blood
   ATP [cytosol] + H2O [cytosol] + acetaminophen-glutathione-conjugate [cytosol] -> ADP [cytosol] + H+ [cytosol] + Pi [cytosol] + acetaminophen-glutathione-conjugate [extracellular]
   Genes: ABCC3
   Note: https://link.springer.com/chapter/10.1007/978-1-4419-0840-7_2

480. uptake of acetaminophen-glutathione-conjugate by the hepatocytes
   ATP [cytosol] + H2O [cytosol] + acetaminophen-glutathione-conjugate [extracellular] -> ADP [cytosol] + H+ [cytosol] + Pi [cytosol] + acetaminophen-glutathione-conjugate [cytosol]
   Genes: ABCC3
   Note: https://link.springer.com/chapter/10.1007/978-1-4419-0840-7_2

481. ACMPGLUTitr
   acetaminophen-glutathione-conjugate [cytosol] <-> acetaminophen-glutathione-conjugate [endoplasmic reticulum]

482. ACMPGLUTTRsc
   2 H2O + acetaminophen-glutathione-conjugate -> glutamate + glycine + cysteine-conjugate-acetaminophen  (endoplasmic reticulum)

483. GLYitr
   glycine [endoplasmic reticulum] <-> glycine [cytosol]

484. CYSACMPitr
   cysteine-conjugate-acetaminophen [endoplasmic reticulum] <-> cysteine-conjugate-acetaminophen [cytosol]

485. acetylation of cysteine-conjugate-acetaminophen in hepatocytes
   acetyl-CoA + cysteine-conjugate-acetaminophen -> CoA + H+ + acetaminophen-mercapturate-conjugate/N-acetyl-cysteine-acetaminophen  (cytosol)
   Evidence: PMID 11215692

486. ATP binding cassette subfamily C
   ATP [cytosol] + H2O [cytosol] + acetaminophen-mercapturate-conjugate/N-acetyl-cysteine-acetaminophen [cytosol] -> ADP [cytosol] + H+ [cytosol] + Pi [cytosol] + acetaminophen-mercapturate-conjugate/N-acetyl-cysteine-acetaminophen [extracellular]
   Genes: ABCC3
   Note: https://link.springer.com/chapter/10.1007/978-1-4419-0840-7_2

487. uptake of acetaminophen-mercapturate-conjugate by the hepatocytes
   ATP [cytosol] + H2O [cytosol] + acetaminophen-mercapturate-conjugate/N-acetyl-cysteine-acetaminophen [extracellular] -> ADP [cytosol] + H+ [cytosol] + Pi [cytosol] + acetaminophen-mercapturate-conjugate/N-acetyl-cysteine-acetaminophen [cytosol]
   Genes: ABCC3
   Note: https://link.springer.com/chapter/10.1007/978-1-4419-0840-7_2

488. efflux of cysteine-conjugate-acetaminophen into hepatic vein
   ATP [cytosol] + H2O [cytosol] + cysteine-conjugate-acetaminophen [cytosol] -> ADP [cytosol] + H+ [cytosol] + Pi [cytosol] + cysteine-conjugate-acetaminophen [extracellular]
   Evidence: PMID 1026559, 11215692

489. alternative pathway for formation of AM19 from AM1 in hepatocytes, EC 1.14.13.-, 1.14.14.1
   H+ + NADPH + O2 + AM1 (cyclosporine) -> H2O + NADP+ + AM19 (cyclosporine)  (endoplasmic reticulum)
   Genes: CYP3A5 or CYP3A4
   Evidence: PMID 8595701

490. AM19CSitr
   AM19 (cyclosporine) [endoplasmic reticulum] <-> AM19 (cyclosporine) [cytosol]

491. efflux of AM19-cyclosporine into bile
   ATP [cytosol] + H2O [cytosol] + AM19 (cyclosporine) [cytosol] -> ADP [cytosol] + H+ [cytosol] + Pi [cytosol] + AM19 (cyclosporine) [extracellular]
   Evidence: PMID 8361996, 8595701, 3276417, 1788988
   Note: https://link.springer.com/chapter/10.1007/978-1-4419-0840-7_2

492. efflux of AM19-cyclosporine into hepatic vein
   AM19 (cyclosporine) [cytosol] <-> AM19 (cyclosporine) [extracellular]
   Evidence: PMID 8361996, 8595701, 3276417, 1788988
   Note: https://link.springer.com/chapter/10.1007/978-1-4419-0840-7_2

493. oxidation of AM9 to AM19 (cyclosporine) in hepatocytes
   H+ + NADPH + O2 + AM9 (cyclosporine) -> H2O + NADP+ + AM19 (cyclosporine)  (endoplasmic reticulum)
   Evidence: PMID 8361996, 2568911, 10503812

494. demethylation of AM1A to AM1A4N in hepatocytes
   H+ + SAH + AM1A (cyclosporine) -> SAM + AM1A4N (cyclosporine)  (cytosol)
   Evidence: PMID 8361996, 2568911, 10503812

495. efflux of AM1A4N-cyclosporine into bile
   ATP [cytosol] + H2O [cytosol] + AM1A4N (cyclosporine) [cytosol] -> ADP [cytosol] + H+ [cytosol] + Pi [cytosol] + AM1A4N (cyclosporine) [extracellular]
   Evidence: PMID 1788988, 8361996, 8595701, 3276417
   Note: https://link.springer.com/chapter/10.1007/978-1-4419-0840-7_2

496. oxidation of AM1c to AM1Ac in hepatocytes (alternative mechanism)
   O2 + AM1c (cyclosporine) -> H+ + H2O + AM1Ac (cyclosporine)  (endoplasmic reticulum)
   Evidence: PMID 8595701, 8361996

497. formation of AM1A-cyclosporine in hepatocytes
   NADPH + O2 + AM1AL (cyclosporine) -> H2O + NADP+ + AM1A (cyclosporine)  (endoplasmic reticulum)
   Evidence: PMID 8361996, 2568911, 10503812

498. AM1ACSitr
   AM1A (cyclosporine) [endoplasmic reticulum] <-> AM1A (cyclosporine) [cytosol]

499. efflux of AM1A-cyclosporine into bile
   ATP [cytosol] + H2O [cytosol] + AM1A (cyclosporine) [cytosol] -> ADP [cytosol] + H+ [cytosol] + Pi [cytosol] + AM1A (cyclosporine) [extracellular]
   Evidence: PMID 8361996, 8595701, 3276417, 1788988
   Note: https://link.springer.com/chapter/10.1007/978-1-4419-0840-7_2

500. efflux of AM1A (cyclosporine) into portal blood
   AM1A (cyclosporine) [cytosol] <-> AM1A (cyclosporine) [extracellular]
   Evidence: PMID 8849485, 1389941, 8361996, 8595701

501. formation of AM1AL-cyclosporine in hepatocytes
   NADP+ + AM1 (cyclosporine) -> H+ + NADPH + AM1AL (cyclosporine)  (cytosol)
   Evidence: PMID 8361996, 2568911, 10503812

502. efflux of AM1AL-cyclosporine into bile
   ATP [cytosol] + H2O [cytosol] + AM1AL (cyclosporine) [cytosol] -> ADP [cytosol] + H+ [cytosol] + Pi [cytosol] + AM1AL (cyclosporine) [extracellular]
   Evidence: PMID 1788988, 8361996, 8595701, 3276417
   Note: https://link.springer.com/chapter/10.1007/978-1-4419-0840-7_2

503. efflux of AM1AL (cyclosporine) into portal blood
   AM1AL (cyclosporine) [cytosol] <-> AM1AL (cyclosporine) [extracellular]
   Evidence: PMID 8849485, 1389941, 8361996, 8595701

504. AM1ALCSitr
   AM1AL (cyclosporine) [cytosol] <-> AM1AL (cyclosporine) [endoplasmic reticulum]

505. demethylation of AM1c9 to AM1c4N9 in hepatocytes (alternative mechanism)
   H+ + SAH + AM1c9 (cyclosporine) -> SAM + AM1c4N9 (cyclosporine)  (cytosol)
   Evidence: PMID 8595701, 8361996

506. efflux of AM1c4N9-cyclosporine into bile
   ATP [cytosol] + H2O [cytosol] + AM1c4N9 (cyclosporine) [cytosol] -> ADP [cytosol] + H+ [cytosol] + Pi [cytosol] + AM1c4N9 (cyclosporine) [extracellular]
   Evidence: PMID 1788988, 8361996, 8595701, 3276417
   Note: https://link.springer.com/chapter/10.1007/978-1-4419-0840-7_2

507. oxidation of AM1c to AM1c9 in hepatocytes (alternative mechanism)
   H+ + NADPH + O2 + AM1c (cyclosporine) -> H2O + NADP+ + AM1c9 (cyclosporine)  (endoplasmic reticulum)
   Evidence: PMID 8595701, 8361996

508. AM1C9CSitr
   AM1c9 (cyclosporine) [endoplasmic reticulum] <-> AM1c9 (cyclosporine) [cytosol]

509. efflux of AM1c9-cyclosporine into bile
   ATP [cytosol] + H2O [cytosol] + AM1c9 (cyclosporine) [cytosol] -> ADP [cytosol] + H+ [cytosol] + Pi [cytosol] + AM1c9 (cyclosporine) [extracellular]
   Evidence: PMID 8361996, 8595701, 3276417, 1788988
   Note: https://link.springer.com/chapter/10.1007/978-1-4419-0840-7_2

510. efflux of AM1c9-cyclosporine into hepatic vein
   AM1c9 (cyclosporine) [cytosol] <-> AM1c9 (cyclosporine) [extracellular]
   Evidence: PMID 8361996, 8595701, 3276417, 1788988
   Note: https://link.springer.com/chapter/10.1007/978-1-4419-0840-7_2

511. oxidation of cyclosporine to AM1c in hepatocytes
   H+ + NADPH + O2 + cyclosporine -> H2O + NADP+ + AM1c (cyclosporine)  (endoplasmic reticulum)
   Evidence: PMID 8361996, 2568911, 10503812

512. glucuronidation of AM1c in hepatocytes
   UDP-glucuronate + AM1c (cyclosporine) -> H+ + UDP + AM1c-glucuronide (cyclosporine)  (endoplasmic reticulum)
   Evidence: PMID 8361996

513. AM1CCSitr
   AM1c (cyclosporine) [endoplasmic reticulum] <-> AM1c (cyclosporine) [cytosol]

514. efflux of AM1c-cyclosporine into bile
   ATP [cytosol] + H2O [cytosol] + AM1c (cyclosporine) [cytosol] -> ADP [cytosol] + H+ [cytosol] + Pi [cytosol] + AM1c (cyclosporine) [extracellular]
   Evidence: PMID 8361996, 8595701, 3276417, 1788988
   Note: https://link.springer.com/chapter/10.1007/978-1-4419-0840-7_2

515. efflux of AM1c-cyclosporine into hepatic vein
   AM1c (cyclosporine) [cytosol] <-> AM1c (cyclosporine) [extracellular]
   Evidence: PMID 8361996, 8595701, 3276417, 1788988
   Note: https://link.springer.com/chapter/10.1007/978-1-4419-0840-7_2

516. oxidation of cyclosporine to AM1 in hepatocytes, EC 1.14.13.-, 1.14.14.1
   H+ + NADPH + O2 + cyclosporine -> H2O + NADP+ + AM1 (cyclosporine)  (endoplasmic reticulum)
   Genes: CYP3A5 or CYP3A4
   Evidence: PMID 8361996, 2568911, 10503812

517. AM1CSAitr
   AM1 (cyclosporine) [endoplasmic reticulum] <-> AM1 (cyclosporine) [cytosol]

518. efflux of AM1 (cyclosporine) into portal blood
   AM1 (cyclosporine) [cytosol] <-> AM1 (cyclosporine) [extracellular]
   Evidence: PMID 8849485, 1389941, 8361996, 8595701

519. efflux of AM1-cyclosporine into bile
   ATP [cytosol] + H2O [cytosol] + AM1 (cyclosporine) [cytosol] -> ADP [cytosol] + H+ [cytosol] + Pi [cytosol] + AM1 (cyclosporine) [extracellular]
   Evidence: PMID 8361996, 8595701, 3276417, 1788988
   Note: https://link.springer.com/chapter/10.1007/978-1-4419-0840-7_2

520. demethylation of AM9 to AM4N9 in hepatocytes
   H+ + SAH + AM9 (cyclosporine) -> SAM + AM4N9 (cyclosporine)  (cytosol)
   Evidence: PMID 8361996, 2568911, 10503812

521. efflux of AM4N9-cyclosporine into hepatic vein
   AM4N9 (cyclosporine) [cytosol] <-> AM4N9 (cyclosporine) [extracellular]
   Evidence: PMID 8361996, 8595701, 3276417, 1788988
   Note: https://link.springer.com/chapter/10.1007/978-1-4419-0840-7_2

522. efflux of AM4N9-cyclosporine into bile
   ATP [cytosol] + H2O [cytosol] + AM4N9 (cyclosporine) [cytosol] -> ADP [cytosol] + H+ [cytosol] + Pi [cytosol] + AM4N9 (cyclosporine) [extracellular]
   Evidence: PMID 8361996, 8595701, 3276417, 1788988
   Note: https://link.springer.com/chapter/10.1007/978-1-4419-0840-7_2

523. AM4N9CSitr
   AM4N9 (cyclosporine) [endoplasmic reticulum] <-> AM4N9 (cyclosporine) [cytosol]

524. oxidation of AM4N to AM4N9 in hepatocytes
   H+ + NADPH + O2 + AM4N (cyclosporine) -> H2O + NADP+ + AM4N9 (cyclosporine)  (endoplasmic reticulum)
   Evidence: PMID 8361996, 2568911, 10503812

525. demethylation of cyclosporine to AM4N in hepatocytes
   H+ + SAH + cyclosporine -> SAM + AM4N (cyclosporine)  (cytosol)
   Evidence: PMID 8361996, 2568911, 10503812

526. efflux of AM4N-cyclosporine into bile
   ATP [cytosol] + H2O [cytosol] + AM4N (cyclosporine) [cytosol] -> ADP [cytosol] + H+ [cytosol] + Pi [cytosol] + AM4N (cyclosporine) [extracellular]
   Evidence: PMID 8361996, 8595701, 3276417, 1788988
   Note: https://link.springer.com/chapter/10.1007/978-1-4419-0840-7_2

527. efflux of AM4N (cyclosporine) into portal blood
   AM4N (cyclosporine) [cytosol] <-> AM4N (cyclosporine) [extracellular]
   Evidence: PMID 8849485, 1389941, 8361996, 8595701

528. AM4NCSitr
   AM4N (cyclosporine) [cytosol] <-> AM4N (cyclosporine) [endoplasmic reticulum]

529. oxidation of cyclosporine to AM9 in hepatocytes, EC 1.14.13.-, 1.14.14.1
   H+ + NADPH + O2 + cyclosporine -> H2O + NADP+ + AM9 (cyclosporine)  (endoplasmic reticulum)
   Genes: CYP3A5 or CYP3A4
   Evidence: PMID 8361996, 2568911, 10503812

530. AM9CSAitr
   AM9 (cyclosporine) [endoplasmic reticulum] <-> AM9 (cyclosporine) [cytosol]

531. efflux of AM9-cyclosporine into bile
   ATP [cytosol] + H2O [cytosol] + AM9 (cyclosporine) [cytosol] -> ADP [cytosol] + H+ [cytosol] + Pi [cytosol] + AM9 (cyclosporine) [extracellular]
   Evidence: PMID 8361996, 8595701, 3276417, 1788988
   Note: https://link.springer.com/chapter/10.1007/978-1-4419-0840-7_2

532. efflux of AM9 (cyclosporine) into portal blood
   AM9 (cyclosporine) [cytosol] <-> AM9 (cyclosporine) [extracellular]
   Evidence: PMID 8849485, 1389941, 8361996, 8595701

533. excretion of carboxy-gliclazide into bile
   ATP [cytosol] + H2O [cytosol] + carboxy-gliclazide [cytosol] -> ADP [cytosol] + H+ [cytosol] + Pi [cytosol] + carboxy-gliclazide [extracellular]
   Evidence: PMID 1794262

534. excretion of carboxy-gliclazide into hepatic vein
   carboxy-gliclazide [cytosol] <-> carboxy-gliclazide [extracellular]
   Evidence: PMID 8825191

535. oxidation of methyl-hydroxy-gliclazide to carboxy-gliclazide in hepatocytes
   O2 + Methyl-hydroxy-gliclazide -> H+ + H2O + carboxy-gliclazide  (endoplasmic reticulum)
   Evidence: PMID 18204476, 1794262, 17517049, 8825191, 3984386

536. CRGLZitr
   carboxy-gliclazide [endoplasmic reticulum] <-> carboxy-gliclazide [cytosol]

537. uptake of cyclosporine by the enterocytes
   cyclosporine [extracellular] <-> cyclosporine [cytosol]
   Evidence: PMID 1540489

538. efflux of cyclosporine by P-gp from the enterocytes into lumen, EC 7.6.2.2
   ATP [cytosol] + H2O [cytosol] + cyclosporine [cytosol] -> ADP [cytosol] + H+ [cytosol] + Pi [cytosol] + cyclosporine [extracellular]
   Genes: ABCB1
   Evidence: PMID 20103563

539. CSAitr
   cyclosporine [cytosol] <-> cyclosporine [endoplasmic reticulum]

540. excretion of dehydro-gliclazide into bile
   ATP [cytosol] + H2O [cytosol] + dehydro-gliclazide [cytosol] -> ADP [cytosol] + H+ [cytosol] + Pi [cytosol] + dehydro-gliclazide [extracellular]
   Evidence: PMID 1794262

541. excretion of dehydro-gliclazide into hepatic vein
   dehydro-gliclazide [cytosol] <-> dehydro-gliclazide [extracellular]
   Evidence: PMID 8825191

542. dehydrogenation of gliclazide to dehydro-gliclazide in hepatocytes
   NADP+ + Gliclazide -> H+ + NADPH + dehydro-gliclazide  (cytosol)
   Evidence: PMID 8825191

543. formation of epoxy derivative of tacrolimus in hepatocytes
   3 H+ + O2 + 3 SAH + Tacrolimus -> 3 SAM + 31-O-Desmethyl,19-Hydroxy,37, 39-Epoxy-tacrolimus  (endoplasmic reticulum)
   Evidence: PMID 12190331, 7536652, 17965516, 16501005

544. excretion of gliclazide into bile
   ATP [cytosol] + H2O [cytosol] + Gliclazide [cytosol] -> ADP [cytosol] + H+ [cytosol] + Pi [cytosol] + Gliclazide [extracellular]
   Evidence: PMID 1794262

545. uptake of gliclazide into enterocytes
   Gliclazide [extracellular] <-> Gliclazide [cytosol]
   Evidence: PMID 18844675, 1794262

546. GLZitr
   Gliclazide [cytosol] <-> Gliclazide [endoplasmic reticulum]

547. oxidation of gliclazide to methyl-hydroxy-gliclazide in hepatocytes, EC 1.14.13.-, 1.14.14.1
   H+ + NADPH + O2 + Gliclazide -> H2O + NADP+ + Methyl-hydroxy-gliclazide  (endoplasmic reticulum)
   Genes: CYP2C18 or CYP2C9 or CYP2C19
   Evidence: PMID 18204476, 1794262, 17517049, 8825191, 3984386

548. MHGLZitr
   Methyl-hydroxy-gliclazide [endoplasmic reticulum] <-> Methyl-hydroxy-gliclazide [cytosol]

549. excretion of Methyl-hydroxy-gliclazide into bile
   ATP [cytosol] + H2O [cytosol] + Methyl-hydroxy-gliclazide [cytosol] -> ADP [cytosol] + H+ [cytosol] + Pi [cytosol] + Methyl-hydroxy-gliclazide [extracellular]
   Evidence: PMID 1794262

550. excretion of Methyl-hydroxy-gliclazide into hepatic vein
   Methyl-hydroxy-gliclazide [cytosol] <-> Methyl-hydroxy-gliclazide [extracellular]
   Evidence: PMID 8825191

551. reconversion of open acid form to lactone form of lovastatin
   ATP + lovastatin-hydroxyacid form -> AMP + PPi + lovastatin lactone form  (cytosol)
   Evidence: PMID 11560866, 7905377, 11950779

552. conversion of pro-durg lovastatin to active hydroxyacid form in hepatocytes, EC 3.1.1.2
   H2O + lovastatin lactone form -> H+ + lovastatin-hydroxyacid form  (cytosol)
   Genes: PON3
   Evidence: PMID 9929499, 15772423, 1929403

553. efflux of lovastatin acid by P-gp from the enterocytes into lumen, EC 7.6.2.2
   ATP [cytosol] + H2O [cytosol] + lovastatin-hydroxyacid form [cytosol] -> ADP [cytosol] + H+ [cytosol] + Pi [cytosol] + lovastatin-hydroxyacid form [extracellular]
   Genes: ABCB1
   Evidence: PMID 20103563

554. LVSTACIDitr
   lovastatin-hydroxyacid form [cytosol] <-> lovastatin-hydroxyacid form [endoplasmic reticulum]

555. cytochrome P450, EC 1.14.13.-, 1.14.14.1
   H+ + NADPH + O2 + lovastatin-hydroxyacid form -> H2O + NADP+ + 6'-beta-hydroxy-lovastatin-acid form  (endoplasmic reticulum)
   Genes: CYP3A5 or CYP2C8 or CYP3A4
   Evidence: PMID 15998357

556. cytochrome P450, EC 1.14.13.-, 1.14.14.1
   H+ + NADPH + O2 + lovastatin-hydroxyacid form -> 2 H2O + NADP+ + 6'-exomethylene-lovastatin-acid form  (endoplasmic reticulum)
   Genes: CYP3A5 or CYP2C8 or CYP3A4
   Evidence: PMID 15998357

557. efflux of lovastatin lactone by P-gp from the enterocytes into lumen, EC 7.6.2.2
   ATP [cytosol] + H2O [cytosol] + lovastatin lactone form [cytosol] -> ADP [cytosol] + H+ [cytosol] + Pi [cytosol] + lovastatin lactone form [extracellular]
   Genes: ABCB1
   Evidence: PMID 20103563

558. uptake of lovastatin by enterocytes
   lovastatin lactone form [extracellular] <-> lovastatin lactone form [cytosol]
   Evidence: PMID 16714062

559. LVSTitr
   lovastatin lactone form [cytosol] <-> lovastatin lactone form [endoplasmic reticulum]

560. oxidation of lovastatin to 3-hydroxy-lovastatin in hepatocytes, EC 1.14.13.-, 1.14.14.1
   H+ + NADPH + O2 + lovastatin lactone form -> H2O + NADP+ + 3''-hydroxy-lovastatin lactone form  (endoplasmic reticulum)
   Genes: CYP3A5 or CYP2C8 or CYP3A4
   Evidence: PMID 1929403, 15998357, 11029845

561. 3HLVSTitr
   3''-hydroxy-lovastatin lactone form [endoplasmic reticulum] <-> 3''-hydroxy-lovastatin lactone form [cytosol]

562. oxidation of lovastatin to 6-beta-hydroxy-lovastatin in hepatocytes, EC 1.14.13.-, 1.14.14.1
   H+ + NADPH + O2 + lovastatin lactone form -> H2O + NADP+ + 6'-beta-hydroxy-lovastatin lactone form  (endoplasmic reticulum)
   Genes: CYP3A5 or CYP2C8 or CYP3A4
   Evidence: PMID 1929403, 15998357, 11029845

563. oxidation of lovastatin to 6-exomethylene-lovastatin in hepatocytes, EC 1.14.13.-, 1.14.14.1
   H+ + NADPH + O2 + lovastatin lactone form -> 2 H2O + NADP+ + 6'-exomethylene-lovastatin lactone form  (endoplasmic reticulum)
   Genes: CYP3A5 or CYP2C8 or CYP3A4
   Evidence: PMID 1929403, 15998357, 11029845

564. efflux of midazolam-glucuronide into hepatic vein
   Midazolam-glucuronide [cytosol] <-> Midazolam-glucuronide [extracellular]
   Evidence: PMID 18256203, 7199324

565. uptake of midazolam by enterocytes
   Midazolam [extracellular] <-> Midazolam [cytosol]
   Evidence: PMID 17498391

566. efflux of midazolam by P-gp from the enterocytes into lumen, EC 7.6.2.2
   ATP [cytosol] + H2O [cytosol] + Midazolam [cytosol] -> ADP [cytosol] + H+ [cytosol] + Pi [cytosol] + Midazolam [extracellular]
   Genes: ABCB1
   Evidence: PMID 12751631

567. MDZitr
   Midazolam [cytosol] <-> Midazolam [endoplasmic reticulum]

568. MDZGLChr
   UDP-glucuronate + Midazolam -> UDP + Midazolam-glucuronide  (endoplasmic reticulum)

569. MDZGLCitr
   Midazolam-glucuronide [endoplasmic reticulum] <-> Midazolam-glucuronide [cytosol]

570. uptake of tacrolimus by enterocytes
   Tacrolimus [extracellular] <-> Tacrolimus [cytosol]
   Evidence: PMID 12676880

571. efflux of tacrolimus into intestinal lumen by P-gp
   ATP [cytosol] + H2O [cytosol] + Tacrolimus [cytosol] -> ADP [cytosol] + H+ [cytosol] + Pi [cytosol] + Tacrolimus [extracellular]
   Genes: ABCB1
   Note: https://link.springer.com/chapter/10.1007/978-1-4419-0840-7_2

572. TACRitr
   Tacrolimus [cytosol] <-> Tacrolimus [endoplasmic reticulum]

Subsystem: Drug metabolism